One subsystem of Path2Models BMID000000141448, a genome-scale metabolic model of Staphylococcus aureus subsp. aureus MSHR1132: 4 reactions and 6 genes.
The model assigns no subsystems; reactions are grouped by the KEGG pathway of their KEGG reaction, so a group may be only a fragment of its pathway. Arrows are two-way because the pipeline did not curate directions.

- H(+) + D-alanyl-D-alanine + ADP + phosphate ⇌ 2 D-alanine zwitterion + ATP in the intracellular. D-alanine:D-alanine ligase (ADP-forming) (EC 6.3.2.4), encoded by SAMSHR1132_RS10160 [SAMSHR1132_19070].
- pyruvate + D-glutamate ⇌ D-alanine zwitterion + 2-oxoglutarate in the intracellular. D-Alanine:2-oxoglutarate aminotransferase (EC 2.6.1.21), encoded by dat [SAMSHR1132_16000].
- D-alanine zwitterion ⇌ L-alanine zwitterion in the intracellular. alanine racemase (EC 5.1.1.1), encoded by SAMSHR1132_RS06500 [SAMSHR1132_12400] or alr [SAMSHR1132_18950].
- H(+) + diphosphate(3-) + AMP + O-D-alanyl-poly(ribitol phosphate) ⇌ D-alanine zwitterion + poly(ribitol phosphate) + ATP in the intracellular. D-Alanine:poly(ribitol phosphate) ligase (AMP-forming) (EC 6.1.1.13), encoded by dltA [SAMSHR1132_07840] or dltC [SAMSHR1132_07860].

Subsystem: D-Alanine metabolism